Exchange Reaction in Prochlorococcus marinus subsp. pastoris str. CCMP1986
Subsystem of Model Exported from COBRA Toolbox (segrelab/Prochlorococcus_Model), a genome-scale metabolic model of Prochlorococcus marinus subsp. pastoris str. CCMP1986. It holds 78 reactions.

Boundary reactions, extracellular, leaves the system: Amino sugars pool; Adenosine 3_5-bisphosphate; Acyl-carrier protein; Apo-(acyl-carrier-protein); Thioredoxin; Free fatty acids; Artificial Protein biomass precursor; Cobamide coenzyme; Biotin; FAD; Glycolaldehyde; Lipoylprotein; Menaquinone; Methanol; Nicotinate; S-Adenosyl-4-methylthio-2-oxobutanoate; S-Methyl-5-thio-D-ribose; N-Acetylornithine; THF-polyglutamate; Thiamin diphosphate; tRNA; Glycolate; Biomass; Cadaverine; CO; Cyanate; Glycogen; Spermine; Thiosulfate; Urea; L-Alanine; L-Arginine; L-Asparagine; L-Aspartate; L-Cystine; L-Glutamate; L-Glutamine; Glycine; L-Histidine; L-Isoleucine; L-Leucine; L-Lysine; L-Methionine; L-Phenylalanine; L-Proline; L-Serine; L-Threonine; L-Tryptophan; L-Tyrosine; L-Valine; D-Glucose; sn-Glycerol 3-phosphate; Lipid A disaccharide; Phosphonate.

Boundary reactions, extracellular, closed by default: amino acid pool e.

Boundary reactions, extracellular, both ways: Ammonia; Cadmium; Ca2+; Cl-; CO2; Cobalt ion; Copper; Orthophosphate; H2O; Hydrogen sulfide; HCO3-; H+; Fe2+; Photon; Magnesium cation; Molybdenum; O2; K+; Selenate; Na+; Strontium cation; Sulfate; Zn2+.